One subsystem of AGORA2 Salmonella enterica subsp enterica serovar Agona str 73 H 09, a genome-scale metabolic model of Salmonella enterica subsp enterica serovar Agona str 73 H 09, version 2.01: 17 reactions and 23 genes.

1. 5aizc decarboxylase, EC 4.1.1.21
   5-amino-1-(5-phospho-D-ribosyl)imidazole-4-carboxylate + H+ -> 5-amino-1-(5-phospho-D-ribosyl)imidazole + CO2  (cytosol)
   Genes: (SA73_RS10340 and SA73_RS10335) or SA73_RS10340 or SA73_RS10335

2. 5-Hydroxyisourate amidohydrolase
   5-Hydroxyisourate + H2O <-> 5-Hydroxy-2-oxo-4-ureido-2,5-dihydro-1H-imidazole-5-carboxylate + H+  (cytosol)
   Genes: WP_000126601.1 or WP_000459942.1 or SA73_RS22445

3. Adenosine Deaminase, EC 3.5.4.4
   Adenosine + H2O + H+ -> Inosine + Ammonium  (cytosol)
   Genes: SA73_RS12125 or WP_000565565.1

4. Purine-Nucleoside Phosphorylase (Inosine), EC 2.4.2.1, 2.4.2.15
   Inosine + phosphate <-> Hypoxanthine + alpha-D-Ribose 1-phosphate  (cytosol)
   Genes: SA73_RS20005 or SA73_RS15705 or (WP_001119748.1 or WP_000224864.1)

5. Purine-Nucleoside Phosphorylase (Deoxyinosine), EC 2.4.2.1, 2.4.2.4
   Deoxyinosine + phosphate <-> 2-Deoxy-D-ribose 1-phosphate + Hypoxanthine  (cytosol)
   Genes: SA73_RS20005 or SA73_RS15705 or (WP_001119748.1 or WP_000224864.1)

6. Purine-Nucleoside Phosphorylase (Deoxyadenosine), EC 2.4.2.1
   2-deoxyadenosine + phosphate <-> 2-Deoxy-D-ribose 1-phosphate + Adenine  (cytosol)
   Genes: SA73_RS20005 or SA73_RS15705 or (WP_000224864.1 or WP_001119748.1)

7. Purine-Nucleoside Phosphorylase (Deoxyguanosine), EC 2.4.2.1, 2.4.2.4
   Deoxyguanosine + phosphate <-> 2-Deoxy-D-ribose 1-phosphate + Guanine  (cytosol)
   Genes: SA73_RS20005 or SA73_RS15705 or (WP_001119748.1 or WP_000224864.1)

8. Guanine Deaminase, EC 3.5.4.3
   Guanine + H2O + H+ -> Ammonium + Xanthine  (cytosol)
   Genes: SA73_RS12125 or WP_000565565.1

9. Xanthine phosphoribosyltransferase, reversible, EC 2.4.2.22, 2.4.2.8
   Diphosphate + Xanthosine 5-phosphate <-> 5-Phospho-alpha-D-ribose 1-diphosphate + Xanthine  (cytosol)
   Genes: SA73_RS26255 or SA73_RS25735 or WP_001292018.1

10. Purine-Nucleoside Phosphorylase (Guanosine), EC 2.4.2.1, 2.4.2.15
   Guanosine + phosphate <-> Guanine + alpha-D-Ribose 1-phosphate  (cytosol)
   Genes: SA73_RS20005 or SA73_RS15705 or (WP_000224864.1 or WP_001119748.1)

11. Purine nucleoside:orthophosphate ribosyltransferase
   Nebularine + phosphate <-> Purine + alpha-D-Ribose 1-phosphate  (cytosol)
   Genes: WP_001119748.1 or WP_000224864.1

12. adenosine hydrolase, EC 3.2.2.8
   Adenosine + H2O -> Adenine + D-ribose  (cytosol)
   Genes: SA73_RS19615

13. allantoinase, EC 3.5.2.5
   Allantoin + H2O -> allantoate + H+  (cytosol)
   Genes: SA73_RS10390

14. Allantoate amidinohydrolase, EC 3.5.3.4
   allantoate + H2O <-> (-)-Ureidoglycolate + Urea  (cytosol)
   Genes: WP_000195681.1

15. ureidoglycolate dehydrogenase, EC 1.1.1.154
   NAD+ + (-)-Ureidoglycolate -> H+ + NADH + Oxalureate  (cytosol)
   Genes: (WP_000104231.1 or SA73_RS10365 or WP_000703929.1) or (WP_000104231.1 or WP_000703929.1 or SA73_RS10365)

16. (S)-urdglyc[c]:nad[c]P+ oxidoreductase, EC 1.1.1.154
   NADP+ + (-)-Ureidoglycolate <-> H+ + NADPH + Oxalureate  (cytosol)
   Genes: (WP_000104231.1 or SA73_RS10365 or WP_000703929.1) or (WP_000104231.1 or SA73_RS10365 or WP_000703929.1)

17. 5-Nucleotidase (IMP), EC 3.1.3.5, 3.1.3.99
   H2O + IMP -> Inosine + phosphate  (cytosol)
   Genes: SA73_RS10530 or SA73_RS19700 or SA73_RS24575

Genes: SA73_RS10340, SA73_RS10335, WP_000126601.1, WP_000459942.1, SA73_RS22445, SA73_RS12125, WP_000565565.1, SA73_RS19615, WP_000195681.1, SA73_RS10390, SA73_RS10530, SA73_RS19700, SA73_RS24575, WP_001119748.1, WP_000224864.1, SA73_RS20005, SA73_RS15705, WP_000104231.1, SA73_RS10365, WP_000703929.1, SA73_RS26255, SA73_RS25735, WP_001292018.1

Subsystem: Purine catabolism